One subsystem of Gut microbiome atlas model msp_1045, a genome-scale metabolic model of Prevotella sp. CAG:1320 (metagenomic species pangenome msp_1045): 3 reactions.
The model file names no subsystems; reactions are grouped by the subsystem or pathway that their identifiers have in BiGG, VMH, KEGG or MetaCyc, so a group may be only a fragment of its pathway.

reaction | equation | compartment | EC | gene rule | PMID
1,2-Dichloroethane halidohydrolase | H2O + Dutch liquid <=> H+ + Cl- + 2-Chloroethanol | cytosol | 3.8.1.5 | - | -
trans-1,3-Dichloropropene chlorohydrolase | H2O + trans-1,3-Dichloropropene <=> H+ + Cl- + trans-3-Chloro-2-propene-1-ol | cytosol | 3.8.1.5 | - | -
cis-1,3-Dichloropropene chlorohydrolase | H2O + cis-1,3-Dichloropropene <=> H+ + Cl- + cis-3-Chloro-2-propene-1-ol | cytosol | 3.8.1.5 | - | -

Subsystem: Chloroalkane and chloroalkene degradation